One subsystem of filtered-Reactions.tbl (DriesClose/Validation-PaRMMoSaHN), a genome-scale metabolic model of an organism or community that the file does not name: 24 reactions and 3 genes.

1. Succinyl-CoA:acetyl-CoA C-acyltransferase, EC 2.3.1.9, 2.3.1.16
   CoA + 3-Oxoadipyl-CoA → Acetyl-CoA + Succinyl-CoA  (cytosol)
   Genes: EGBHEG_13825 or EGBHEG_24725
   KEGG R00829; MetaNetX MNXR94967

2. acetyl-CoA:propanoyl-CoA 2-C-acetyltransferase, EC 2.3.1.9, 2.3.1.16
   Acetyl-CoA + Propionyl-CoA ⇌ CoA + 2-Methylacetoacetyl-CoA  (cytosol)
   Genes: EGBHEG_13825 or EGBHEG_24725
   KEGG R00927; MetaNetX MNXR95195

3. butanoyl-CoA:acetyl-CoA C-butanoyltransferase, EC 2.3.1.9, 2.3.1.16
   Acetyl-CoA + Butyryl-CoA ⇌ CoA + 3-Oxohexanoyl-CoA  (cytosol)
   Genes: EGBHEG_13825 or EGBHEG_24725
   KEGG R01177; MetaNetX MNXR95196

4. Octanoyl-CoA:acetyl-CoA C-acyltransferase, EC 2.3.1.9, 2.3.1.16
   Acetyl-CoA + Octanoyl-CoA ⇌ CoA + 3-Oxodecanoyl-CoA  (cytosol)
   Genes: EGBHEG_13825 or EGBHEG_24725
   KEGG R03778; MetaNetX MNXR95198

5. myristoyl-CoA:acetylCoA C-myristoyltransferase, EC 2.3.1.9, 2.3.1.16
   Acetyl-CoA + Myristoyl-CoA ⇌ CoA + 3-Oxopalmitoyl-CoA  (cytosol)
   Genes: EGBHEG_13825 or EGBHEG_24725
   KEGG R03991; MetaNetX MNXR95203

6. Decanoyl-CoA:acetyl-CoA C-acyltransferase, EC 2.3.1.9, 2.3.1.16
   Acetyl-CoA + Decanoyl-CoA ⇌ CoA + 3-Oxododecanoyl-CoA  (cytosol)
   Genes: EGBHEG_13825 or EGBHEG_24725
   KEGG R04742; MetaNetX MNXR95200

7. Hexanoyl-CoA:acetyl-CoA C-acyltransferase, EC 2.3.1.9, 2.3.1.16
   Acetyl-CoA + Hexanoyl-CoA ⇌ CoA + 3-Oxooctanoyl-CoA  (cytosol)
   Genes: EGBHEG_13825 or EGBHEG_24725
   KEGG R04747; MetaNetX MNXR109092

8. rxn03796, EC 2.3.1.9, 2.3.1.16
   CoA + Benzoyl acetyl-CoA ⇌ H+ + Acetyl-CoA + Benzoyl-CoA  (cytosol)
   Genes: EGBHEG_13825 or EGBHEG_24725
   KEGG R05506; MetaNetX MNXR109642

9. Acyl-CoA:acetyl-CoA C-acyltransferase, EC 2.3.1.9, 2.3.1.16
   Acetyl-CoA + Acyl-CoA ⇌ CoA + 3-Oxoacyl-CoA  (cytosol)
   Genes: EGBHEG_13825 or EGBHEG_24725
   KEGG R00391; MetaNetX MNXR100928

10. Lauroyl-CoA:acetyl-CoA C-acyltransferase, EC 2.3.1.9, 2.3.1.16
   Acetyl-CoA + Lauroyl-CoA ⇌ CoA + 3-Oxotetradecanoyl-CoA  (cytosol)
   Genes: EGBHEG_13825 or EGBHEG_24725
   KEGG R03858; MetaNetX MNXR95201

11. rxn07681, EC 2.3.1.9, 2.3.1.16
   Acetyl-CoA + OPC6-CoA ⇌ CoA + 3-Oxo-OPC8-CoA  (cytosol)
   Genes: EGBHEG_13825 or EGBHEG_24725
   KEGG R07891; MetaNetX MNXR111474

12. rxn07685, EC 2.3.1.9, 2.3.1.16
   Acetyl-CoA + OPC4-CoA ⇌ CoA + 3-Oxo-OPC6-CoA  (cytosol)
   Genes: EGBHEG_13825 or EGBHEG_24725
   KEGG R07895; MetaNetX MNXR111478

13. rxn07689, EC 2.3.1.9, 2.3.1.16
   Acetyl-CoA + (+)-7-Isojasmonic acid CoA ⇌ CoA + 3-Oxo-OPC4-CoA  (cytosol)
   Genes: EGBHEG_13825 or EGBHEG_24725
   KEGG R07899; MetaNetX MNXR111482

14. rxn07727, EC 2.3.1.9, 2.3.1.16
   Acetyl-CoA + (4Z,7Z,10Z,13Z,16Z,19Z)-Docosahexaenoyl-CoA ⇌ CoA + (6Z,9Z,12Z,15Z,18Z,21Z)-3-Oxotetracosahexa-6,9,12,15,18,21-enoyl-CoA  (cytosol)
   Genes: EGBHEG_13825 or EGBHEG_24725
   KEGG R07937; MetaNetX MNXR111520

15. rxn07743, EC 2.3.1.9, 2.3.1.16
   Acetyl-CoA + (4Z,7Z,10Z,13Z,16Z)-Docosapentaenoyl-CoA ⇌ CoA + (6Z,9Z,12Z,15Z,18Z)-3-Oxotetracosapenta-6,9,12,15,18-enoyl-CoA  (cytosol)
   Genes: EGBHEG_13825 or EGBHEG_24725
   KEGG R07953; MetaNetX MNXR111536

16. 7-methyl-3-oxo-6-octenoyl-CoA:acetyl-CoA C-acyltransferase, EC 2.3.1.9, 2.3.1.16
   CoA + 7-Methyl-3-oxo-6-octenoyl-CoA ⇌ Acetyl-CoA + 5-Methylhex-4-enoyl-CoA  (cytosol)
   Genes: EGBHEG_13825 or EGBHEG_24725
   KEGG R08091; MetaNetX MNXR111670

17. 3-methylcrotonyl-CoA:acetyl-CoA C-acyltransferase, EC 2.3.1.9, 2.3.1.16
   CoA + 5-Methyl-3-oxo-4-hexenoyl-CoA ⇌ H+ + Acetyl-CoA + Dimethylacryloyl-CoA  (cytosol)
   Genes: EGBHEG_13825 or EGBHEG_24725
   KEGG R08095; MetaNetX MNXR111674

18. acetyl-CoA C-acyltransferase, putative / 3-ketoacyl-CoA thiolase, putative, EC 2.3.1.9, 2.3.1.16
   CoA + 3alpha,7alpha-Dihydroxy-5beta-24-oxocholestanoyl-CoA → Propionyl-CoA + Chenodeoxyglycocholoyl-CoA  (cytosol)
   Genes: EGBHEG_13825 or EGBHEG_24725

19. 3-ketoacyl-CoA thiolase, EC 2.3.1.9, 2.3.1.16
   CoA + 3-Oxostearoyl-CoA → H+ + Acetyl-CoA + Palmitoyl-CoA  (cytosol)
   Genes: EGBHEG_13825 or EGBHEG_24725

20. acyl-CoA oxidase (hexadecanoyl-CoA), peroxisomal, EC 1.3.3.6
   O2 + Palmitoyl-CoA → H2O2 + (2E)-Hexadecenoyl-CoA  (cytosol)
   Genes: EGBHEG_25185

21. acyl-CoA oxidase (octadecanoyl-CoA), peroxisomal, EC 1.3.3.6
   H+ + O2 + strcoa → H2O2 + (2E)-Octadecenoyl-CoA  (cytosol)
   Genes: EGBHEG_25185

22. acyl-CoA oxidase, EC 1.3.3.6
   O2 + Myristoyl-CoA → H2O2 + (2E)-Tetradecenoyl-CoA  (cytosol)
   Genes: EGBHEG_25185

23. acyl-CoA oxidase (dodecanoyl-CoA), peroxisomal, EC 1.3.3.6
   O2 + Lauroyl-CoA → H2O2 + (2E)-Dodecenoyl-CoA  (cytosol)
   Genes: EGBHEG_25185

24. acyl-CoA oxidase (decanoyl-CoA), peroxisomal, EC 1.3.3.6
   O2 + Decanoyl-CoA → H2O2 + (2E)-Decenoyl-CoA  (cytosol)
   Genes: EGBHEG_25185

Genes: EGBHEG_13825, EGBHEG_24725, EGBHEG_25185

Subsystem: jasmonic acid biosynthesis